SRR9219937.asm1 (Gibbons-Lab/2021_microbiome_course_data): Phenylalanine, tyrosine and tryptophan biosynthesis
Organism: an organism or community that the file does not name
8 reactions and 8 genes.
The model file names no subsystems; reactions are grouped by the subsystem or pathway that their identifiers have in BiGG, VMH, KEGG or MetaCyc, so a group may be only a fragment of its pathway.

1. Anthranilate synthase 2, EC 4.1.3.27
   Chorismate + Ammonium → Anthranilate + H2O + H+ + Pyruvate  (cytosol)
   Genes: k141_159_14 or k141_53_67 or (k141_159_13 and k141_159_14) or (k141_159_14 and k141_53_67)
   KEGG R00985; MetaNetX MNXR95844

2. Prephenate transaminase
   L-Glutamate + H+ + Prephenate ⇌ L-Arogenate + 2-Oxoglutarate  (cytosol)
   Genes: k141_216_70

3. L-Arogenate hydro-lyase, EC 4.2.1.51, 4.2.1.91
   L-Arogenate → CO2 + H2O + L-Phenylalanine  (cytosol)
   Genes: k141_205_28
   Rhea 12536, 12537; KEGG R00691; MetaNetX MNXR95958

4. Phenylalanine racemase
   L-Phenylalanine ⇌ D-phenylalanine + 2 H+  (cytosol)

5. Quinate dehydrogenase  pyrroloquinoline quinone, EC 1.1.5.8, 1.1.99.25
   Pyrroloquinoline-quinone + Quinate ⇌ 3-Dehydroquinate + Reduced pyrroloquinoline-quinone  (cytosol)
   Genes: k141_196_187
   KEGG R01873; MetaNetX MNXR103395

6. Quinate dehydrogenase  NADP
   Nicotinamide adenine dinucleotide phosphate + Quinate ⇌ 3-Dehydroquinate + H+ + Nicotinamide adenine dinucleotide phosphate - reduced  (cytosol)
   Genes: k141_104_6

7. QSDH
   Pyrroloquinoline-quinone + Shikimate ⇌ 3-Dehydroshikimate + Reduced pyrroloquinoline-quinone  (cytosol)
   Genes: k141_196_187

8. SKDH_1
   3-Dehydroshikimate + H+ + Nicotinamide adenine dinucleotide - reduced → Nicotinamide adenine dinucleotide + Shikimate  (cytosol)
   Genes: k141_180_106

Genes: k141_159_14, k141_53_67, k141_159_13, k141_216_70, k141_205_28, k141_196_187, k141_104_6, k141_180_106